A KEGG organism pathway
Organism: Xanthomonas citri subsp. citri 306 (Prokaryotes > Bacteria > other Gammaproteobacteria > Xanthomonas)
Derived from the reference map by orthology, which does not show that the pathway is active here.

Reaction sequence 1
1) Palmitoyl-CoA => trans-Hexadec-2-enoyl-CoA. Palmitoyl-CoA + FAD <=> trans-Hexadec-2-enoyl-CoA + FADH2 (R01279, EC 1.3.99.-). Catalysed by acyl-CoA dehydrogenase: J151_03241.
2) trans-Hexadec-2-enoyl-CoA <=> (S)-3-Hydroxyhexadecanoyl-CoA. (S)-3-Hydroxyhexadecanoyl-CoA <=> trans-Hexadec-2-enoyl-CoA + H2O (R04738, EC 4.2.1.17). Catalysed by 3-hydroxyacyl-CoA dehydrogenase / enoyl-CoA hydratase / 3-hydroxybutyryl-CoA epimerase: J151_01462.
3) (S)-3-Hydroxyhexadecanoyl-CoA <=> 3-Oxopalmitoyl-CoA. (S)-3-Hydroxyhexadecanoyl-CoA + NAD+ <=> 3-Oxopalmitoyl-CoA + NADH + H+ (R04737, EC 1.1.1.35). Catalysed by 3-hydroxyacyl-CoA dehydrogenase / enoyl-CoA hydratase / 3-hydroxybutyryl-CoA epimerase: J151_01462; 3-hydroxyacyl-CoA dehydrogenase: J151_02172.
4) 3-Oxopalmitoyl-CoA <=> Tetradecanoyl-CoA + Acetyl-CoA. Tetradecanoyl-CoA + Acetyl-CoA <=> CoA + 3-Oxopalmitoyl-CoA (R03991, EC 2.3.1.16). Catalysed by acetyl-CoA acyltransferase: J151_02171.
5) Tetradecanoyl-CoA => trans-Tetradec-2-enoyl-CoA. Tetradecanoyl-CoA + FAD <=> trans-Tetradec-2-enoyl-CoA + FADH2 (R03990, EC 1.3.99.-). Catalysed by acyl-CoA dehydrogenase: J151_03241.
6) trans-Tetradec-2-enoyl-CoA <=> (S)-3-Hydroxytetradecanoyl-CoA. (S)-3-Hydroxytetradecanoyl-CoA <=> trans-Tetradec-2-enoyl-CoA + H2O (R04740, EC 4.2.1.17). Catalysed by 3-hydroxyacyl-CoA dehydrogenase / enoyl-CoA hydratase / 3-hydroxybutyryl-CoA epimerase: J151_01462.
7) (S)-3-Hydroxytetradecanoyl-CoA <=> 3-Oxotetradecanoyl-CoA. (S)-3-Hydroxytetradecanoyl-CoA + NAD+ <=> 3-Oxotetradecanoyl-CoA + NADH (R04739, EC 1.1.1.35). Catalysed by 3-hydroxyacyl-CoA dehydrogenase / enoyl-CoA hydratase / 3-hydroxybutyryl-CoA epimerase: J151_01462; 3-hydroxyacyl-CoA dehydrogenase: J151_02172.
8) 3-Oxotetradecanoyl-CoA <=> Lauroyl-CoA + Acetyl-CoA. Lauroyl-CoA + Acetyl-CoA <=> CoA + 3-Oxotetradecanoyl-CoA (R03858, EC 2.3.1.16). Catalysed by acetyl-CoA acyltransferase: J151_02171.
9) Lauroyl-CoA => 2-trans-Dodecenoyl-CoA. Lauroyl-CoA + FAD <=> 2-trans-Dodecenoyl-CoA + FADH2 (R03857, EC 1.3.99.-). Catalysed by acyl-CoA dehydrogenase: J151_03241.
10) 2-trans-Dodecenoyl-CoA <=> (S)-3-Hydroxydodecanoyl-CoA. (S)-3-Hydroxydodecanoyl-CoA <=> 2-trans-Dodecenoyl-CoA + H2O (R04170, EC 4.2.1.17). Catalysed by 3-hydroxyacyl-CoA dehydrogenase / enoyl-CoA hydratase / 3-hydroxybutyryl-CoA epimerase: J151_01462.
11) (S)-3-Hydroxydodecanoyl-CoA <=> 3-Oxododecanoyl-CoA. (S)-3-Hydroxydodecanoyl-CoA + NAD+ <=> 3-Oxododecanoyl-CoA + NADH + H+ (R04741, EC 1.1.1.35). Catalysed by 3-hydroxyacyl-CoA dehydrogenase / enoyl-CoA hydratase / 3-hydroxybutyryl-CoA epimerase: J151_01462; 3-hydroxyacyl-CoA dehydrogenase: J151_02172.
12) 3-Oxododecanoyl-CoA <=> Decanoyl-CoA + Acetyl-CoA. Decanoyl-CoA + Acetyl-CoA <=> CoA + 3-Oxododecanoyl-CoA (R04742, EC 2.3.1.16). Catalysed by acetyl-CoA acyltransferase: J151_02171.
13) Decanoyl-CoA => trans-Dec-2-enoyl-CoA. Decanoyl-CoA + FAD <=> trans-Dec-2-enoyl-CoA + FADH2 (R04754, EC 1.3.99.-). Catalysed by acyl-CoA dehydrogenase: J151_03241.
14) trans-Dec-2-enoyl-CoA <=> (S)-Hydroxydecanoyl-CoA. (S)-Hydroxydecanoyl-CoA <=> trans-Dec-2-enoyl-CoA + H2O (R04744, EC 4.2.1.17). Catalysed by 3-hydroxyacyl-CoA dehydrogenase / enoyl-CoA hydratase / 3-hydroxybutyryl-CoA epimerase: J151_01462.
15) (S)-Hydroxydecanoyl-CoA <=> 3-Oxodecanoyl-CoA. (S)-Hydroxydecanoyl-CoA + NAD+ <=> 3-Oxodecanoyl-CoA + NADH + H+ (R04743, EC 1.1.1.35). Catalysed by 3-hydroxyacyl-CoA dehydrogenase: J151_02172.
16) 3-Oxodecanoyl-CoA <=> Octanoyl-CoA + Acetyl-CoA. Octanoyl-CoA + Acetyl-CoA <=> CoA + 3-Oxodecanoyl-CoA (R03778, EC 2.3.1.16). Catalysed by acetyl-CoA acyltransferase: J151_02171.
17) Octanoyl-CoA => trans-Oct-2-enoyl-CoA. Octanoyl-CoA + FAD <=> trans-Oct-2-enoyl-CoA + FADH2 (R03777, EC 1.3.99.-). Catalysed by acyl-CoA dehydrogenase: J151_03241.
18) trans-Oct-2-enoyl-CoA <=> (S)-3-Hydroxyoctanoyl-CoA. (S)-3-Hydroxyoctanoyl-CoA <=> trans-Oct-2-enoyl-CoA + H2O (R04746, EC 4.2.1.17). Catalysed by 3-hydroxyacyl-CoA dehydrogenase / enoyl-CoA hydratase / 3-hydroxybutyryl-CoA epimerase: J151_01462.
19) (S)-3-Hydroxyoctanoyl-CoA <=> 3-Oxooctanoyl-CoA. (S)-3-Hydroxyoctanoyl-CoA + NAD+ <=> 3-Oxooctanoyl-CoA + NADH + H+ (R04745, EC 1.1.1.35). Catalysed by 3-hydroxyacyl-CoA dehydrogenase / enoyl-CoA hydratase / 3-hydroxybutyryl-CoA epimerase: J151_01462; 3-hydroxyacyl-CoA dehydrogenase: J151_02172.
20) 3-Oxooctanoyl-CoA <=> Hexanoyl-CoA + Acetyl-CoA. Hexanoyl-CoA + Acetyl-CoA <=> CoA + 3-Oxooctanoyl-CoA (R04747, EC 2.3.1.16). Catalysed by acetyl-CoA acyltransferase: J151_02171.
21) Hexanoyl-CoA => trans-Hex-2-enoyl-CoA. Hexanoyl-CoA + FAD <=> trans-Hex-2-enoyl-CoA + FADH2 (R04751, EC 1.3.99.-). Catalysed by acyl-CoA dehydrogenase: J151_03241.
22) trans-Hex-2-enoyl-CoA <=> (S)-Hydroxyhexanoyl-CoA. (S)-Hydroxyhexanoyl-CoA <=> trans-Hex-2-enoyl-CoA + H2O (R04749, EC 4.2.1.17). Catalysed by 3-hydroxyacyl-CoA dehydrogenase / enoyl-CoA hydratase / 3-hydroxybutyryl-CoA epimerase: J151_01462.
23) (S)-Hydroxyhexanoyl-CoA <=> 3-Oxohexanoyl-CoA. (S)-Hydroxyhexanoyl-CoA + NAD+ <=> 3-Oxohexanoyl-CoA + NADH + H+ (R04748, EC 1.1.1.35). Catalysed by 3-hydroxyacyl-CoA dehydrogenase / enoyl-CoA hydratase / 3-hydroxybutyryl-CoA epimerase: J151_01462; 3-hydroxyacyl-CoA dehydrogenase: J151_02172.
24) 3-Oxohexanoyl-CoA <=> Butanoyl-CoA + Acetyl-CoA. Acetyl-CoA + Butanoyl-CoA <=> CoA + 3-Oxohexanoyl-CoA (R01177, EC 2.3.1.16, 2.3.1.9). Catalysed by acetyl-CoA C-acetyltransferase: J151_00330, J151_01493; acetyl-CoA acyltransferase: J151_02171.
25) Butanoyl-CoA <=> Crotonoyl-CoA. Butanoyl-CoA + FAD <=> FADH2 + Crotonoyl-CoA (R01175, EC 1.3.99.-). Catalysed by acyl-CoA dehydrogenase: J151_03241.
26) Crotonoyl-CoA <=> (S)-3-Hydroxybutanoyl-CoA. (S)-3-Hydroxybutanoyl-CoA <=> Crotonoyl-CoA + H2O (R03026, EC 4.2.1.17). Catalysed by 3-hydroxyacyl-CoA dehydrogenase / enoyl-CoA hydratase / 3-hydroxybutyryl-CoA epimerase: J151_01462.
27) (S)-3-Hydroxybutanoyl-CoA <=> Acetoacetyl-CoA. (S)-3-Hydroxybutanoyl-CoA + NAD+ <=> Acetoacetyl-CoA + NADH + H+ (R01975, EC 1.1.1.35). Catalysed by 3-hydroxyacyl-CoA dehydrogenase / enoyl-CoA hydratase / 3-hydroxybutyryl-CoA epimerase: J151_01462; 3-hydroxyacyl-CoA dehydrogenase: J151_02172.
28) Acetoacetyl-CoA <=> Acetyl-CoA. 2 Acetyl-CoA <=> CoA + Acetoacetyl-CoA (R00238, EC 2.3.1.16, 2.3.1.9). Catalysed by acetyl-CoA C-acetyltransferase: J151_00330, J151_01493; acetyl-CoA acyltransferase: J151_02171.

Reaction sequence 2 (genes listed for only part of it)
1) Acetyl-[acyl-carrier protein] + Malonyl-[acyl-carrier protein] => Acetoacetyl-[acp]. Acetyl-[acyl-carrier protein] + Malonyl-[acyl-carrier protein] <=> Acetoacetyl-[acp] + CO2 + Acyl-carrier protein (R04355, EC 2.3.1.179, 2.3.1.41). Catalysed by 3-oxoacyl-[acyl-carrier-protein] synthase I: J151_03810, J151_04264; 3-oxoacyl-[acyl-carrier-protein] synthase II: J151_01263.
2) Acetoacetyl-[acp] => (3R)-3-Hydroxybutanoyl-[acyl-carrier protein]. (3R)-3-Hydroxybutanoyl-[acyl-carrier protein] + NADP+ <=> Acetoacetyl-[acp] + NADPH + H+ (R04533, EC 1.1.1.100). Catalysed by 3-oxoacyl-[acyl-carrier protein] reductase: J151_00198, J151_00506, J151_01261, J151_04269.
3) (3R)-3-Hydroxybutanoyl-[acyl-carrier protein] => But-2-enoyl-[acyl-carrier protein]. (3R)-3-Hydroxybutanoyl-[acyl-carrier protein] <=> But-2-enoyl-[acyl-carrier protein] + H2O (R04428, EC 4.2.1.59). Catalysed by 3-hydroxyacyl-[acyl-carrier protein] dehydratase / trans-2-decenoyl-[acyl-carrier protein] isomerase: J151_03809; 3-hydroxyacyl-[acyl-carrier-protein] dehydratase: J151_01556.
4) But-2-enoyl-[acyl-carrier protein] => Butyryl-[acp]. Reaction R04429 or R04430. No gene is listed for this step.
5) Butyryl-[acp] + Malonyl-[acyl-carrier protein] => 3-Oxohexanoyl-[acp]. Butyryl-[acp] + Malonyl-[acyl-carrier protein] <=> 3-Oxohexanoyl-[acp] + CO2 + Acyl-carrier protein (R04952, EC 2.3.1.179, 2.3.1.41). Catalysed by 3-oxoacyl-[acyl-carrier-protein] synthase I: J151_03810, J151_04264; 3-oxoacyl-[acyl-carrier-protein] synthase II: J151_01263.
6) 3-Oxohexanoyl-[acp] => (3R)-3-Hydroxyhexanoyl-[acyl-carrier protein]. (3R)-3-Hydroxyhexanoyl-[acyl-carrier protein] + NADP+ <=> 3-Oxohexanoyl-[acp] + NADPH + H+ (R04953, EC 1.1.1.100). Catalysed by 3-oxoacyl-[acyl-carrier protein] reductase: J151_00198, J151_00506, J151_01261, J151_04269.
7) (3R)-3-Hydroxyhexanoyl-[acyl-carrier protein] => trans-Hex-2-enoyl-[acp]. (3R)-3-Hydroxyhexanoyl-[acyl-carrier protein] <=> trans-Hex-2-enoyl-[acp] + H2O (R04954, EC 4.2.1.59). Catalysed by 3-hydroxyacyl-[acyl-carrier protein] dehydratase / trans-2-decenoyl-[acyl-carrier protein] isomerase: J151_03809; 3-hydroxyacyl-[acyl-carrier-protein] dehydratase: J151_01556.
8) trans-Hex-2-enoyl-[acp] => Hexanoyl-[acp]. Reaction R04955 or R04956. No gene is listed for this step.
9) Hexanoyl-[acp] + Malonyl-[acyl-carrier protein] => 3-Oxooctanoyl-[acp]. Hexanoyl-[acp] + Malonyl-[acyl-carrier protein] <=> 3-Oxooctanoyl-[acp] + CO2 + Acyl-carrier protein (R04957, EC 2.3.1.179, 2.3.1.41). Catalysed by 3-oxoacyl-[acyl-carrier-protein] synthase I: J151_03810, J151_04264; 3-oxoacyl-[acyl-carrier-protein] synthase II: J151_01263.
10) 3-Oxooctanoyl-[acp] => (3R)-3-Hydroxyoctanoyl-[acyl-carrier protein]. (3R)-3-Hydroxyoctanoyl-[acyl-carrier protein] + NADP+ <=> 3-Oxooctanoyl-[acp] + NADPH + H+ (R04536, EC 1.1.1.100). Catalysed by 3-oxoacyl-[acyl-carrier protein] reductase: J151_00198, J151_00506, J151_01261, J151_04269.
11) (3R)-3-Hydroxyoctanoyl-[acyl-carrier protein] => trans-Oct-2-enoyl-[acp]. (3R)-3-Hydroxyoctanoyl-[acyl-carrier protein] <=> trans-Oct-2-enoyl-[acp] + H2O (R04537, EC 4.2.1.59). Catalysed by 3-hydroxyacyl-[acyl-carrier protein] dehydratase / trans-2-decenoyl-[acyl-carrier protein] isomerase: J151_03809; 3-hydroxyacyl-[acyl-carrier-protein] dehydratase: J151_01556.
12) trans-Oct-2-enoyl-[acp] => Octanoyl-[acp]. Reaction R04958 or R04959. No gene is listed for this step.
13) Octanoyl-[acp] + Malonyl-[acyl-carrier protein] => 3-Oxodecanoyl-[acp]. Octanoyl-[acp] + Malonyl-[acyl-carrier protein] <=> 3-Oxodecanoyl-[acp] + CO2 + Acyl-carrier protein (R04960, EC 2.3.1.179, 2.3.1.41). Catalysed by 3-oxoacyl-[acyl-carrier-protein] synthase I: J151_03810, J151_04264; 3-oxoacyl-[acyl-carrier-protein] synthase II: J151_01263.
14) 3-Oxodecanoyl-[acp] => (3R)-3-Hydroxydecanoyl-[acyl-carrier protein]. (3R)-3-Hydroxydecanoyl-[acyl-carrier protein] + NADP+ <=> 3-Oxodecanoyl-[acp] + NADPH (R04534, EC 1.1.1.100). Catalysed by 3-oxoacyl-[acyl-carrier protein] reductase: J151_00198, J151_00506, J151_01261, J151_04269.
15) (3R)-3-Hydroxydecanoyl-[acyl-carrier protein] => trans-Dec-2-enoyl-[acp]. (3R)-3-Hydroxydecanoyl-[acyl-carrier protein] <=> trans-Dec-2-enoyl-[acp] + H2O (R04535, EC 4.2.1.59). Catalysed by 3-hydroxyacyl-[acyl-carrier protein] dehydratase / trans-2-decenoyl-[acyl-carrier protein] isomerase: J151_03809; 3-hydroxyacyl-[acyl-carrier-protein] dehydratase: J151_01556.
16) trans-Dec-2-enoyl-[acp] => Decanoyl-[acp]. Reaction R04961 or R04962. No gene is listed for this step.
17) Decanoyl-[acp] + Malonyl-[acyl-carrier protein] => 3-Oxododecanoyl-[acp]. Decanoyl-[acp] + Malonyl-[acyl-carrier protein] <=> 3-Oxododecanoyl-[acp] + CO2 + Acyl-carrier protein (R04963, EC 2.3.1.179, 2.3.1.41). Catalysed by 3-oxoacyl-[acyl-carrier-protein] synthase I: J151_03810, J151_04264; 3-oxoacyl-[acyl-carrier-protein] synthase II: J151_01263.
18) 3-Oxododecanoyl-[acp] => (3R)-3-Hydroxydodecanoyl-[acyl-carrier protein]. (3R)-3-Hydroxydodecanoyl-[acyl-carrier protein] + NADP+ <=> 3-Oxododecanoyl-[acp] + NADPH + H+ (R04964, EC 1.1.1.100). Catalysed by 3-oxoacyl-[acyl-carrier protein] reductase: J151_00198, J151_00506, J151_01261, J151_04269.
19) (3R)-3-Hydroxydodecanoyl-[acyl-carrier protein] => trans-Dodec-2-enoyl-[acp]. (3R)-3-Hydroxydodecanoyl-[acyl-carrier protein] <=> trans-Dodec-2-enoyl-[acp] + H2O (R04965, EC 4.2.1.59). Catalysed by 3-hydroxyacyl-[acyl-carrier protein] dehydratase / trans-2-decenoyl-[acyl-carrier protein] isomerase: J151_03809; 3-hydroxyacyl-[acyl-carrier-protein] dehydratase: J151_01556.
20) trans-Dodec-2-enoyl-[acp] => Dodecanoyl-[acyl-carrier protein]. Reaction R04724 or R04725. No gene is listed for this step.
21) Dodecanoyl-[acyl-carrier protein] + Malonyl-[acyl-carrier protein] => 3-Oxotetradecanoyl-[acp]. Dodecanoyl-[acyl-carrier protein] + Malonyl-[acyl-carrier protein] <=> 3-Oxotetradecanoyl-[acp] + CO2 + Acyl-carrier protein (R04726, EC 2.3.1.179, 2.3.1.41). Catalysed by 3-oxoacyl-[acyl-carrier-protein] synthase I: J151_03810, J151_04264; 3-oxoacyl-[acyl-carrier-protein] synthase II: J151_01263.
22) 3-Oxotetradecanoyl-[acp] => (3R)-3-Hydroxytetradecanoyl-[acyl-carrier protein]. (3R)-3-Hydroxytetradecanoyl-[acyl-carrier protein] + NADP+ <=> 3-Oxotetradecanoyl-[acp] + NADPH + H+ (R04566, EC 1.1.1.100). Catalysed by 3-oxoacyl-[acyl-carrier protein] reductase: J151_00198, J151_00506, J151_01261, J151_04269.
23) (3R)-3-Hydroxytetradecanoyl-[acyl-carrier protein] => trans-Tetradec-2-enoyl-[acp]. (3R)-3-Hydroxytetradecanoyl-[acyl-carrier protein] <=> trans-Tetradec-2-enoyl-[acp] + H2O (R04568, EC 4.2.1.59). Catalysed by 3-hydroxyacyl-[acyl-carrier protein] dehydratase / trans-2-decenoyl-[acyl-carrier protein] isomerase: J151_03809; 3-hydroxyacyl-[acyl-carrier-protein] dehydratase: J151_01556.
24) trans-Tetradec-2-enoyl-[acp] => Tetradecanoyl-[acp]. Reaction R04966 or R04967. No gene is listed for this step.
25) Tetradecanoyl-[acp] + Malonyl-[acyl-carrier protein] => 3-Oxohexadecanoyl-[acp]. Tetradecanoyl-[acp] + Malonyl-[acyl-carrier protein] <=> 3-Oxohexadecanoyl-[acp] + CO2 + Acyl-carrier protein (R04968, EC 2.3.1.179, 2.3.1.41). Catalysed by 3-oxoacyl-[acyl-carrier-protein] synthase I: J151_03810, J151_04264; 3-oxoacyl-[acyl-carrier-protein] synthase II: J151_01263.
26) 3-Oxohexadecanoyl-[acp] => (3R)-3-Hydroxypalmitoyl-[acyl-carrier protein]. (3R)-3-Hydroxypalmitoyl-[acyl-carrier protein] + NADP+ <=> 3-Oxohexadecanoyl-[acp] + NADPH + H+ (R04543, EC 1.1.1.100). Catalysed by 3-oxoacyl-[acyl-carrier protein] reductase: J151_00198, J151_00506, J151_01261, J151_04269.
27) (3R)-3-Hydroxypalmitoyl-[acyl-carrier protein] => trans-Hexadec-2-enoyl-[acp]. (3R)-3-Hydroxypalmitoyl-[acyl-carrier protein] <=> trans-Hexadec-2-enoyl-[acp] + H2O (R04544, EC 4.2.1.59). Catalysed by 3-hydroxyacyl-[acyl-carrier protein] dehydratase / trans-2-decenoyl-[acyl-carrier protein] isomerase: J151_03809; 3-hydroxyacyl-[acyl-carrier-protein] dehydratase: J151_01556.
28) trans-Hexadec-2-enoyl-[acp] => Hexadecanoyl-[acp]. Reaction R04969 or R04970. No gene is listed for this step.

Reaction sequence 3 (genes listed for only part of it)
1) Acetyl-CoA => Malonyl-CoA. ATP + Acetyl-CoA + HCO3- <=> ADP + Orthophosphate + Malonyl-CoA (R00742, EC 6.4.1.2). Catalysed by acetyl-CoA carboxylase, biotin carboxylase subunit: J151_00651; acetyl-CoA carboxylase carboxyl transferase subunit alpha: J151_01551; acetyl-CoA carboxylase carboxyl transferase subunit beta: J151_02895; acetyl-CoA carboxylase biotin carboxyl carrier protein: J151_00653.
2) Malonyl-CoA => Malonyl-[acyl-carrier protein]. Malonyl-CoA + Acyl-carrier protein <=> CoA + Malonyl-[acyl-carrier protein] (R01626, EC 2.3.1.39). Catalysed by [acyl-carrier-protein] S-malonyltransferase: J151_00688, J151_01260.
3) From the substrate of step 1: Acetyl-CoA => Acetyl-[acyl-carrier protein]. Reaction R01624. No gene is listed for this step.
4) Acetyl-[acyl-carrier protein] + Malonyl-[acyl-carrier protein] => Acetoacetyl-[acp]. Reaction R04355 (J151_03810, J151_04264, J151_01263), as in step 1 of reaction sequence 2.
- Alternative to steps 3-4: Acetyl-CoA + Malonyl-[acyl-carrier protein] => Acetoacetyl-[acp]. Acetyl-CoA + Malonyl-[acyl-carrier protein] <=> Acetoacetyl-[acp] + CoA + CO2 (R10707, EC 2.3.1.180). Catalysed by 3-oxoacyl-[acyl-carrier-protein] synthase III: J151_01258, J151_02121, J151_02752.

Further reactions
- Hexadecanoic acid => Palmitoyl-CoA. ATP + Hexadecanoic acid + CoA <=> AMP + Palmitoyl-CoA + Diphosphate (R01280, EC 6.2.1.3). Catalysed by long-chain-fatty-acid---CoA ligase: J151_02036.
- Hexadecanoyl-[acp] => 3-Oxostearoyl-[acp]. Hexadecanoyl-[acp] + Malonyl-[acyl-carrier protein] <=> 3-Oxostearoyl-[acp] + Acyl-carrier protein + CO2 (R07762, EC 2.3.1.179, 2.3.1.41). Catalysed by 3-oxoacyl-[acyl-carrier-protein] synthase I: J151_03810, J151_04264; 3-oxoacyl-[acyl-carrier-protein] synthase II: J151_01263.
- 3-Oxostearoyl-[acp] => (3R)-3-Hydroxyoctadecanoyl-[acyl-carrier protein]. 3-Oxostearoyl-[acp] + NADPH + H+ <=> (3R)-3-Hydroxyoctadecanoyl-[acyl-carrier protein] + NADP+ (R07763, EC 1.1.1.100). Catalysed by 3-oxoacyl-[acyl-carrier protein] reductase: J151_00198, J151_00506, J151_01261, J151_04269.
- (3R)-3-Hydroxyoctadecanoyl-[acyl-carrier protein] => (2E)-Octadecenoyl-[acp]. (3R)-3-Hydroxyoctadecanoyl-[acyl-carrier protein] <=> (2E)-Octadecenoyl-[acp] + H2O (R07764, EC 2.3.1.-, 4.2.1.-). Catalysed by 3-hydroxyacyl-[acyl-carrier-protein] dehydratase: J151_01556.
- Links Stearoyl-CoA and Oleoyl-CoA. Stearoyl-CoA + 2 Ferrocytochrome b5 + Oxygen + 2 H+ <=> Oleoyl-CoA + 2 Ferricytochrome b5 + 2 H2O (R02222, EC 1.14.19.1). Catalysed by stearoyl-CoA desaturase (Delta-9 desaturase): J151_00296, J151_01525.
- Links Stearoyl-CoA and Oleoyl-CoA. Stearoyl-CoA + NADPH + H+ + Oxygen <=> Oleoyl-CoA + NADP+ + 2 H2O (R12048, EC 1.14.19.-). Catalysed by NADPH-dependent stearoyl-CoA 9-desaturase: J151_04137; stearoyl-CoA 9-desaturase NADPH oxidoreductase: J151_04138.

The pathway described above: Fatty acid metabolism - Xanthomonas citri subsp. citri 306
KEGG pathway xct01212
Class: Pathway map

Modules complete in this genome
- beta-Oxidation, acyl-CoA synthesis (M00086)
- Fatty acid biosynthesis, initiation (M00082)
- Fatty acid biosynthesis, elongation (M00083)
- beta-Oxidation (M00087)
